One subsystem of SRR9205836.asm1 (Gibbons-Lab/2021_microbiome_course_data), a genome-scale metabolic model of an organism or community that the file does not name: 3 reactions.
The model file names no subsystems; reactions are grouped by the subsystem or pathway that their identifiers have in BiGG, VMH, KEGG or MetaCyc, so a group may be only a fragment of its pathway.

reaction | equation | compartment | EC | gene rule | PMID
Release of biotin across the basolatral membrane | Biotin [cytosol] <=> Biotin [extracellular space] | several | - | - | -
HAMt | Hydroxylamine [extracellular space] => Hydroxylamine [cytosol] | several | - | - | -
IBTOLt | Isobutanol [cytosol] => Isobutanol [extracellular space] | several | - | - | -

Subsystem: Transport of unknown mechanism